EMBL GEMs Clostridium fimetarium DSM 9179: Transport, Outer Membrane
Organism: Clostridium fimetarium DSM 9179
12 reactions and 2 genes.
The model file names no subsystems; reactions are grouped by the subsystem or pathway that their identifiers have in BiGG, VMH, KEGG or MetaCyc, so a group may be only a fragment of its pathway.

1. 4-hydroxybenzaldehyde transport via diffusion (extracellular to periplasm)
   4-Hydroxybenzaldehyde [extracellular space] <-> 4-Hydroxybenzaldehyde [periplasm]
   Genes: WP_092456160.1

2. 4-Hydroxybenzoate transport (extracellular)
   4-Hydroxybenzoate [extracellular space] <-> 4-Hydroxybenzoate [periplasm]
   Genes: WP_092456160.1

3. Arsenate transporter (extracellular to periplasm)
   Arsenate [extracellular space] <-> Arsenate [periplasm]
   Genes: WP_092456160.1

4. Benzyl alcohol transport via diffusion (extraorganism to periplasm)
   Benzyl alcohol [periplasm] <-> Benzyl alcohol [extracellular space]
   Genes: WP_092456160.1

5. Benzoate transport via diffusion (extracellular to periplasm)
   Benzoate [extracellular space] <-> Benzoate [periplasm]
   Genes: WP_092456160.1

6. Cromate transport via diffusion (extracellular to periplasm)
   Chromate [extracellular space] <-> Chromate [periplasm]
   Genes: WP_092456160.1

7. Fe-enterobactin transport via ton system (extracellular)
   Fe-enterobactin [extracellular space] + H+ [periplasm] -> H+ [cytosol] + Fe-enterobactin [periplasm]

8. Guanine transport via diffusion (extracellular to periplasm)
   Guanine [extracellular space] <-> Guanine [periplasm]
   Genes: WP_092456160.1

9. 4-hydroxyphenylacetate transport via diffusion (extracellular to periplasm)
   4-Hydroxyphenylacetate [extracellular space] <-> 4-Hydroxyphenylacetate [periplasm]
   Genes: WP_092455787.1

10. Protoheme transport irreversible out via diffusion (periplasm to extracellular)
   Protoheme [periplasm] -> Protoheme [extracellular space]

11. Salmochelin S4 Fe III transport via ton system extracellular
   H+ [periplasm] + Salmochelin-S4-Fe-III [extracellular space] -> H+ [cytosol] + Salmochelin-S4-Fe-III [periplasm]

12. Toluene  outer membrane porin transport
   Toluene [extracellular space] <-> Toluene [periplasm]
   Genes: WP_092456160.1

Genes: WP_092456160.1, WP_092455787.1